One subsystem of EMBL GEMs Rhizobium selenitireducens ATCC BAA 1503, a genome-scale metabolic model of Rhizobium selenitireducens ATCC BAA 1503: 6 reactions and 6 genes.
The model file names no subsystems; reactions are grouped by the subsystem or pathway that their identifiers have in BiGG, VMH, KEGG or MetaCyc, so a group may be only a fragment of its pathway.

reaction | equation | compartment | EC | gene rule | PMID
3  nucleotidase  3  AMP | H2O + 3'-AMP => Adenosine + Phosphate | cytosol | 3.1.3.6 | WP_028735830.1 | -
3  nucleotidase  3  UMP | H2O + 3'-UMP => Phosphate + Uridine | cytosol | 3.1.3.6 | WP_028735830.1 | -
3  nucleotidase  3  cMP | H2O + 3'-cmp => Cytidine + Phosphate | cytosol | 3.1.3.6 | WP_028735830.1 | -
3  nucleotidase  guanosine 3  phosphate | H2O + 3'-GMP => Guanosine + Phosphate | cytosol | 3.1.3.6 | WP_028735830.1 | -
Phosphoribosylformylglycinamidine synthase | ATP + N2-Formyl-N1-(5-phospho-D-ribosyl)glycinamide + L-Glutamine + H2O => ADP + 2-(Formamido)-N1-(5-phospho-D-ribosyl)acetamidine + L-Glutamate + 2 H+ + Phosphate | cytosol | 6.3.5.3 | WP_028735345.1 and WP_028735347.1 and WP_028735352.1 | -
Uricase | 2 H2O + O2 + Urate => Allantoin + CO2 + Hydrogen peroxide | cytosol | 1.7.3.3 | WP_028736336.1 or WP_028736343.1 | -

Subsystem: Nucleotides and nucleic acids